One subsystem of AGORA 1.03 Porphyromonas endodontalis ATCC 35406, a genome-scale metabolic model of Porphyromonas endodontalis ATCC 35406: 5 reactions and 4 genes.

1. Alanine Racemase, EC 5.1.1.1
   L-alanine <-> D-alanine  (cytosol)
   Genes: 553175.3.peg.1388

2. D-alanine--D-alanine ligase (EC 6.3.2.4)
   2 D-alanine + ATP -> ADP + D-Alanyl-D-alanine + proton + hydrogenphosphate  (cytosol)
   Genes: unknown gene

3. N-Acetyl-L-Aspartate Amidohydrolase, EC 3.5.1.14, 3.5.1.15
   N-acetyl-L-aspartate(2-) + Water -> acetate + L-aspartate(1-)  (cytosol)
   Genes: g.2242.peg.705

4. L-aspartase, EC 4.3.1.1
   L-aspartate(1-) -> Fumarate + Ammonium  (cytosol)
   Genes: 553175.3.peg.1772

5. L-Asparagine Amidohydrolase / Cyanoamino Acid Metabolism / Nitrogen Metabolism Ec:3.5.1.1 Ec:3.5.1.38
   L-asparagine + Water -> L-aspartate(1-) + Ammonium  (cytosol)
   Genes: 553175.3.peg.305

Genes: 553175.3.peg.1388, 553175.3.peg.1772, g.2242.peg.705, 553175.3.peg.305

Subsystem: Alanine and aspartate metabolism